Organism: Rattus norvegicus
Category: Metabolic

Description:
A triglyceride (TG, triacylglycerol, TAG, or triacylglyceride) is an ester derived from glycerol and three fatty acids. Triglycerides are the main constituents of body fat in humans and other animals, as well as vegetable fat. They are also present in the blood to enable the bidirectional transference of adipose fat and blood glucose from the liver, and are a major component of human skin oils (Wikipedia). De novo biosynthesis of triglycerides is also known as the phosphatidic acid pathway, and it is mainly associated with the liver and adipose tissue. All membrane-localized enzymes are coloured dark green in the image. First, dihydroxyacetone phosphate (or glycerone phosphate) from glycolysis is used by the cytosolic enzyme glycerol-3-phosphate dehydrogenase [NAD(+)] to synthesize sn-glycerol 3-phosphate. Second, the mitochondrial outer membrane enzyme glycerol-3-phosphate acyltransferase esterifies an acyl-group to the sn-1 position of sn-glycerol 3-phosphate to form 1-acyl-sn-glycerol 3-phosphate (lysophosphatidic acid or LPA). The next three steps are localized to the endoplasmic reticulum membrane. The enzyme 1-acyl-sn-glycerol-3-phosphate acyltransferase converts LPA into phosphatidic acid (1,2-diacyl-sn-glycerol 3-phosphate) by esterifying an acyl-group to the sn-2 position of the glycerol backbone. Next, magnesium-dependent phosphatidate phosphatase catalyzes the conversion of phosphatidic acid into diacylglycerol. Last, the enzyme diacylglycerol O-acyltransferase synthesizes triacylglycerol from diacylglycerol and a fatty acyl-CoA.

Proteins:
Glycerol-3-phosphate dehydrogenase [NAD(+)] (Gpd1l, D3ZAP9); Glycerol-3-phosphate acyltransferase 2, mitochondrial (Gpat2, D3ZI76); 1-acylglycerol-3-phosphate O-acyltransferase 1; Lipin 2; Diacylglycerol O-acyltransferase 1 (Dgat1, Q9ERM3)

Metabolites:
Coenzyme A; DG(18:1(11Z)/18:2(9Z,12Z)/0:0); Dihydroxyacetone phosphate; Docosadienoyl-CoA; Glycerol 3-phosphate; Hydrogen Ion; LPA(18:1(11Z)/0:0); Linoleoyl-CoA; NAD; NADH; PA(18:1(11Z)/18:2(9Z,12Z)); Phosphate; TG(18:1(11Z)/18:2(9Z,12Z)/22:2(13Z,16Z)); Water; cis-Vaccenoyl-CoA

Reactions and transport:
1. NADH + Dihydroxyacetone phosphate + Hydrogen Ion => NAD + Glycerol 3-phosphate; catalysed by Glycerol-3-phosphate dehydrogenase [NAD(+)], cytoplasmic (Gpd1l)
2. Glycerol 3-phosphate + cis-Vaccenoyl-CoA => Coenzyme A + LPA(18:1(11Z)/0:0); catalysed by Glycerol-3-phosphate acyltransferase 2, mitochondrial (Gpat2)
3. Transport: LPA(18:1(11Z)/0:0) [Mitochondrial Outer Membrane] => LPA(18:1(11Z)/0:0) [Endoplasmic Reticulum Membrane]
4. Linoleoyl-CoA + LPA(18:1(11Z)/0:0) => Coenzyme A + PA(18:1(11Z)/18:2(9Z,12Z)); catalysed by 1-acylglycerol-3-phosphate O-acyltransferase 1
5. Water + PA(18:1(11Z)/18:2(9Z,12Z)) => DG(18:1(11Z)/18:2(9Z,12Z)/0:0) + Phosphate; catalysed by Lipin 2
6. DG(18:1(11Z)/18:2(9Z,12Z)/0:0) + Docosadienoyl-CoA => Coenzyme A + TG(18:1(11Z)/18:2(9Z,12Z)/22:2(13Z,16Z)); catalysed by Diacylglycerol O-acyltransferase (Dgat1)

Linked pathways:
Glycolysis via Dihydroxyacetone phosphate

Pathway: De Novo Triacylglycerol Biosynthesis TG(18:1(11Z)/18:2(9Z,12Z)/22:2(13Z,16Z)) (SMP0090177, PW091197)